Organism: Homo sapiens
Category: Metabolic

## Summary
A triglyceride (TG, triacylglycerol, TAG, or triacylglyceride) is an ester derived from glycerol and three fatty acids. Triglycerides are the main constituents of body fat in humans and other animals, as well as vegetable fat. They are also present in the blood to enable the bidirectional transference of adipose fat and blood glucose from the liver, and are a major component of human skin oils. (Wikipedia) De novo biosynthesis of triglycerides is also known as the phosphatidic acid pathway, and it is mainly associated with the liver and adipose tissue. All membrane-localized enzymes are coloured dark green in the image. First, dihydroxyacetone phosphate (or glycerone phosphate) from glycolysis is used by the cytosolic enzyme glycerol-3-phosphate dehydrogenase [NAD(+)] to synthesize sn-glycerol 3-phosphate. Second, the mitochondrial outer membrane enzyme glycerol-3-phosphate acyltransferase esterifies an acyl-group to the sn-1 position of sn-glycerol 3-phosphate to form 1-acyl-sn-glycerol 3-phosphate (lysophosphatidic acid or LPA). The next three steps are localized to the endoplasmic reticulum membrane. The enzyme 1-acyl-sn-glycerol-3-phosphate acyltransferase converts LPA into phosphatidic acid (1,2-diacyl-sn-glycerol 3-phosphate) by esterifying an acyl-group to the sn-2 position of the glycerol backbone. Next, magnesium-dependent phosphatidate phosphatase catalyzes the conversion of phosphatidic acid into diacylglycerol. Last, the enzyme diacylglycerol O-acyltransferase synthesizes triacylglycerol from diacylglycerol and a fatty acyl-CoA.

## Proteins
Glycerol-3-phosphate acyltransferase 1, mitochondrial (GPAM, Q9HCL2); Glycerol-3-phosphate dehydrogenase [NAD(+)], cytoplasmic (GPD1, P21695); 1-acyl-sn-glycerol-3-phosphate acyltransferase alpha (AGPAT1, Q99943); Diacylglycerol O-acyltransferase 1 (DGAT1, O75907); Phosphatidate phosphatase LPIN1 (LPIN1, Q14693)

## Metabolites
Anteisoheneicosanoyl-CoA; Coenzyme A; DG(22:0/a-21:0/0:0); Dihydroxyacetone phosphate; Docosanoyl-CoA; Glycerol 3-phosphate; Hydrogen Ion; Isodocosanoyl-CoA; LPA(22:0/0:0); NAD; NADH; PA(22:0/a-21:0); Phosphate; TG(22:0/a-21:0/i-22:0); Water

## Reactions and transport
1. NADH + Dihydroxyacetone phosphate + Hydrogen Ion => NAD + Glycerol 3-phosphate; catalyst: Glycerol-3-phosphate dehydrogenase [NAD(+)], cytoplasmic (GPD1)
2. Docosanoyl-CoA + Glycerol 3-phosphate => Coenzyme A + LPA(22:0/0:0); catalyst: Glycerol-3-phosphate acyltransferase 1, mitochondrial (GPAM)
3. Anteisoheneicosanoyl-CoA + LPA(22:0/0:0) => Coenzyme A + PA(22:0/a-21:0); catalyst: 1-acyl-sn-glycerol-3-phosphate acyltransferase alpha (AGPAT1)
4. Water + PA(22:0/a-21:0) => DG(22:0/a-21:0/0:0) + Phosphate; catalyst: Phosphatidate phosphatase LPIN1 (LPIN1)
5. DG(22:0/a-21:0/0:0) + Isodocosanoyl-CoA => Coenzyme A + TG(22:0/a-21:0/i-22:0); catalyst: Diacylglycerol O-acyltransferase 1 (DGAT1)

## Linked pathways
Glycolysis via Dihydroxyacetone phosphate

## References
PMID 18238778, PMID 21873652, PMID 16214399, PMID 8944226, PMID 24549054, PMID 7772607, PMID 14702039, PMID 17974005

Pathway: De Novo Triacylglycerol Biosynthesis TG(22:0/a-21:0/i-22:0) (SMP0036448, PW037350)